Vitamin B12 metabolism in Klebsiella pneumoniae UHKPC04
Subsystem of AGORA2 Klebsiella pneumoniae UHKPC04, a genome-scale metabolic model of Klebsiella pneumoniae UHKPC04, version 2.01. It holds 38 reactions and 36 genes.
Reactions are grouped by the subsystem they have in other AGORA2 strains.

- ATP + Cobinamide + H+ <=> Adenosyl cobinamide + triphosphate(5-) in the cytoplasm. Cobinamide adenyltransferase (EC 2.5.1.17), encoded by HK33_RS01055.
- adenosyl-cobyric acid + 1-Aminopropan-2-ol <=> Adenosyl cobinamide + H2O in the cytoplasm. adenosylcobinamide amidohydrolase (EC 3.5.1.90), encoded by WP_002898593.1.
- Adenosyl cobinamide + ATP => Adenosyl cobinamide phosphate + ADP + H+ in the cytoplasm. Adenosyl cobinamide kinase (EC 2.7.1.156), encoded by HK33_RS11915 or WP_002912697.1 or WP_002888368.1 or HK33_RS08390.
- Adenosyl cobinamide phosphate + GTP + H+ => Adenosine-GDP-cobinamide + Diphosphate in the cytoplasm. Adenosyl cobinamide phosphate guanyltransferase (EC 2.7.1.156), encoded by 1284823.3.3002_35.peg.
- Adenosine-GDP-cobinamide + N1-(alpha-D-ribosyl)-5,6-dimethylbenzimidazole => Adenosylcobalamin + GMP + H+ in the cytoplasm. Adenosylcobalamin 5-phosphate synthase (EC 3.1.3.73), encoded by 1284823.3.1759_37.peg.
- ATP + Cob(I)alamin + H+ <=> Adenosylcobalamin + triphosphate(5-) in the cytoplasm. cob(I)alamin adenosyltransferase (EC 2.5.1.17), no gene assigned.
- Adenosyl cobinamide + GTP => Adenosyl cobinamide phosphate + GDP + H+ in the cytoplasm. Adenosyl cobinamide kinase (GTP) (EC 2.7.1.156), encoded by HK33_RS11915 or WP_002912697.1 or WP_002888368.1 or HK33_RS08390.
- 2 Cob(I)alamin + H+ + NAD+ <=> 2 Cob(II)alamin + NADH in the cytoplasm. NADH cobIIalamin oxidoreductase (EC 1.16.1.4), encoded by HK33_RS11740.
- S-Adenosyl-L-methionine + cobalt-precorrin 3 => S-Adenosyl-L-homocysteine + cobalt-precorrin 4 in the cytoplasm. precorrin-3B C17-methyltransferase (EC 2.1.1.131), encoded by 1284823.3.3011_9.peg or 1284823.3.3012_9.peg.
- S-Adenosyl-L-methionine + Precorrin 1 <=> S-Adenosyl-L-homocysteine + dihydrosirohydrochlorin in the cytoplasm. S adenosyl L methionine precorrin 1 C methyltransferase, encoded by HK33_RS16245 or HK33_RS14975.
- S-Adenosyl-L-methionine + Uroporphyrinogen III <=> S-Adenosyl-L-homocysteine + H+ + Precorrin 1 in the cytoplasm. S adenosyl L methionine uroporphyrinogen III C methyltransferase, encoded by HK33_RS14975 or HK33_RS16245.
- S-Adenosyl-L-methionine + dihydrosirohydrochlorin => S-Adenosyl-L-homocysteine + H+ + Precorrin 3 A in the cytoplasm. precorrin-2 C20-methyltransferase (EC 2.1.1.130), encoded by 1284823.3.3008.peg.
- dihydrosirohydrochlorin + NAD+ => H+ + NADH + sirohydrochlorin in the cytoplasm. sirohydrochlorin dehydrogenase (NAD) (EC 1.3.1.76, 2.1.1.107), encoded by 1284823.3.2137_1_2.peg or 1284823.3.2137_1_2.peg or 1284823.3.2393_1.peg or 1284823.3.2393_1.peg.
- Co2+ + sirohydrochlorin => cobalt-precorrin 2 + H+ in the cytoplasm. sirohydrochlorin cobaltochelatase, irreversible (EC 4.99.1.3), encoded by 1284823.3.3009_3.peg.
- Fe2+ + sirohydrochlorin => 3 H+ + Siroheme in the cytoplasm. sirohydrochlorin ferrochelatase (EC 2.1.1.107, 1.3.1.76, 4.99.1.4), encoded by HK33_RS11880 or HK33_RS16245 or HK33_RS14975.
- S-Adenosyl-L-methionine + cobalt-precorrin 4 => S-Adenosyl-L-homocysteine + cobalt-precorrin 5 + H+ in the cytoplasm. precorrin-4 C11-methyltransferase (EC 2.1.1.133), no gene assigned.
- S-Adenosyl-L-methionine + cobalt-precorrin 5 + H2O => Acetaldehyde + S-Adenosyl-L-homocysteine + cobalt-precorrin 6 + H+ in the cytoplasm. precorrin-5 C1-methyltransferase (EC 2.1.1.-), no gene assigned.
- cobalt-precorrin 6 + H+ + NADPH => cobalt-dihydro-precorrin 6 + NADP+ in the cytoplasm. precorrin-6A reductase (EC 1.3.1.54), encoded by 1284823.3.3010_15.peg.
- 2 S-Adenosyl-L-methionine + cobalt-dihydro-precorrin 6 => 2 S-Adenosyl-L-homocysteine + CO2 + cobalt-precorrin 8 + H+ in the cytoplasm. precorrin-6Y C5,15-methyltransferase (decarboxylating) (EC 2.1.1.132), encoded by 1284823.3.3015_21.peg.
- cobalt-precorrin 8 <=> Cobyrinate in the cytoplasm. precorrin-8X methylmutase (EC 5.4.1.2), encoded by 1284823.3.3017_24.peg.
- 2 ATP + Cobyrinate + 2 L-glutamine + H2O => 2 ADP + Cob(II)yrinate a,c diamide + 2 L-glutamate + H+ + Diphosphate in the cytoplasm. Cob(II)yrinate a,c-diamide synthase (glutamine-hydrolysing) (EC 6.3.1.-), encoded by 1284823.3.3019_27.peg.
- 2 Cob(II)yrinate a,c diamide + NADH => 2 Cob(I)yrinate a,c diamide + H+ + NAD+ in the cytoplasm. cob(II)yrinic acid a,c-diamide reductase (EC 1.16.8.1), no gene assigned.
- ATP + Cob(I)yrinate a,c diamide + H+ => Adenosyl cobyrinate diamide + triphosphate(5-) in the cytoplasm. cob(I)yrinic acid a,c-diamide adenosyltransferase (EC 2.5.1.17), encoded by 1284823.3.3035_30.peg or 1284823.3.4960_30.peg or 1284823.3.5185_31.peg.
- Adenosyl cobyrinate diamide + 4 ATP + 4 L-glutamine + 4 H2O => adenosyl-cobyric acid + 4 ADP + 4 L-glutamate + 4 H+ + 4 phosphate in the cytoplasm. adenosylcobyric acid synthase (glutamine-hydrolysing) (EC 6.3.5.10), encoded by 1284823.3.3003.peg.
- adenosyl-cobyric acid + 1-Aminopropan-2-ol + ATP => Adenosyl cobinamide + ADP + H+ + phosphate in the cytoplasm. adenosylcobinamide-phosphate synthase (EC 6.3.1.10), encoded by 1284823.3.1232.peg.
- adenosyl-cobyric acid + D-1-Aminopropan-2-ol O-phosphate + ATP => Adenosyl cobinamide phosphate + ADP + H+ + phosphate in the cytoplasm. adenosylcobinamide-phosphate synthase (EC 6.3.1.10), encoded by 1284823.3.3018_33.peg.
- S-Adenosyl-L-methionine + Cobalt-precorrin-5b => S-Adenosyl-L-homocysteine + cobalt-precorrin 6 in the cytoplasm. Precorrin-5 C1-methyltransferase, step 2, encoded by 1284823.3.3016_13.peg.
- 2 S-Adenosyl-L-methionine + Coproporphyrinogen III => 2 CO2 + 2 5-Deoxyadenosine + 2 L-methionine + Protoporphyrinogen IX in the cytoplasm. Oxygen Independent coproporphyrinogen-III oxidase (EC 1.3.99.22), encoded by HK33_RS26380.
- 3 Fumarate + Protoporphyrinogen IX => Protoporphyrin + 3 Succinate in the cytoplasm. protoporphyrinogen oxidase (anaerobic) (EC 1.3.3.4), encoded by HK33_RS04590.
- ATP + L-threonine => ADP + H+ + L-Threonine O-3-phosphate in the cytoplasm. L threonine kinase (EC 2.7.1.177), no gene assigned.
- H+ + L-Threonine O-3-phosphate => D-1-Aminopropan-2-ol O-phosphate + CO2 in the cytoplasm. threonine-phosphate decarboxylase (EC 4.1.1.81), encoded by 1284823.3.3044.peg.
- S-Adenosyl-L-methionine + Precorrin 3B => S-Adenosyl-L-homocysteine + 3 H+ + Precorrin 4 in the cytoplasm. precorrin-3B C17-methyltransferase (EC 2.1.1.131), encoded by 1284823.3.3011_9.peg or 1284823.3.3012_9.peg.
- S-Adenosyl-L-methionine + Precorrin 4 => S-Adenosyl-L-homocysteine + H+ + Precorrin 5 in the cytoplasm. precorrin-4 C11-methyltransferase (EC 2.1.1.133), encoded by 1284823.3.3013.peg.
- H+ + NADPH + Precorrin 6A => NADP+ + Precorrin 6B in the cytoplasm. precorrin-6A reductase (EC 1.3.1.54), encoded by 1284823.3.3010_15.peg.
- 2 S-Adenosyl-L-methionine + Precorrin 6B => 2 S-Adenosyl-L-homocysteine + CO2 + 2 H+ + Precorrin 8 in the cytoplasm. precorrin-6Y C5,15-methyltransferase (decarboxylating) (EC 2.1.1.132), encoded by 1284823.3.3014_17.peg.
- H+ + Precorrin 8 => Hydrogenobyrinate in the cytoplasm. precorrin-8X methylmutase (EC 5.4.1.2), encoded by 1284823.3.3017_24.peg.
- 2 ATP + 2 L-glutamine + H2O + Hydrogenobyrinate => 2 ADP + 2 L-glutamate + H+ + Hydrogenobyrinate a,c diamide + Diphosphate in the cytoplasm. Hydrogenobyrinate  <=> Hydrogenobyrinate a,c diamide (EC 6.3.5.9, 6.3.5.11), encoded by 1284823.3.3019_27.peg.
- N1-(5-Phospho-alpha-D-ribosyl)-5,6-dimethylbenzimidazole + H2O => phosphate + N1-(alpha-D-ribosyl)-5,6-dimethylbenzimidazole in the cytoplasm. alpha-ribazole 5-phosphate phosphatase (EC 3.1.3.-), encoded by HK33_RS13615 or WP_002894359.1.